PWY-8184 in Phenylobacterium zucineum
Subsystem of Phenylobacterium-zucineum (paromita98/RECONSTRUCTION-OF-GENOME-SCALE-METABOLIC-MODEL), a genome-scale metabolic model of Phenylobacterium zucineum. It holds 4 reactions and 3 genes.

reaction | equation | compartment | EC | gene rule | PMID
L-Leucine:2-oxoglutarate aminotransferase | 2-Oxoglutarate + L-Leucine <-> L-Glutamate + 4MOP | cytosol | 2.6.1.42 | NC_011144_1_2259604_2258531 or NC_011144_1_2675833_2674814 | -
L-Valine:2-oxoglutarate aminotransferase | 2-Oxoglutarate + L-Valine <-> L-Glutamate + 3-Methyl-2-oxobutanoate | cytosol | 2.6.1.42 | NC_011144_1_2259604_2258531 or NC_011144_1_2675833_2674814 | -
L-Isoleucine:2-oxoglutarate aminotransferase | 2-Oxoglutarate + L-Isoleucine <-> L-Glutamate + 3MOP | cytosol | 2.6.1.42 | NC_011144_1_2259604_2258531 or NC_011144_1_2675833_2674814 | -
2-oxobutanoate:ferredoxin 2-oxidoreductase (CoA-propionylating) | CoA + 2-Oxobutyrate + 2 Oxidizedferredoxin -> CO2 + H+ + Propionyl-CoA + 2 Reducedferredoxin | cytosol | 1.2.7.1, 1.2.7.2 | NC_011143_1_152182_150575 | -